Pyrimidine metabolism in an organism or community that the file does not name
Subsystem of 1496.5622.PATRIC.KEGGprot.bhi (csbl/cdifficile_diet_interactions), a genome-scale metabolic model of an organism or community that the file does not name. It holds 62 reactions and 61 genes.
The model file names no subsystems; reactions are grouped by the subsystem or pathway that their identifiers have in BiGG, VMH, KEGG or MetaCyc, so a group may be only a fragment of its pathway.
The model names genes by KEGG entries, such as mcht:MCHIJ_41150. These are probably homologs, not this organism's own genes.

1. Thioredoxin Reductase (Nadph), EC 1.6.4.5, 1.8.1.9
   trdox + NADPH + H+ <=> trdrd + NADP  (cytosol)
   Genes: mcht:MCHIJ_41150 or pdc:CDIF630_01876 or psor:RSJ16_02515 or chy:CHY_0560 or cdf:CD630_23560 or mkr:MKOR_10210 or cdf:CD630_21170

2. P1,P4-Bis(5'-Uridyl)-Tetraphosphate Uridylohydrolase, EC 3.6.1.17
   UppppU + H2O => UTP + H+ + UMP  (cytosol)
   Genes: tth:TT_C1859

3. UTP:cytidine 5'-phosphotransferase, EC 2.7.1.48
   UTP + Cytidine <=> UDP + CMP + H+  (cytosol)
   Genes: ial:IALB_0134 or cdc:CD196_0498

4. UTP:uridine 5'-phosphotransferase, EC 2.7.1.48
   UTP + Uridine <=> UDP + H+ + UMP  (cytosol)
   Genes: ial:IALB_0134 or cdc:CD196_0498

5. Ump Kinase, EC 2.7.4.14, 2.7.4.22, 2.7.4.4
   UMP + ATP + H+ <=> ADP + UDP  (cytosol)
   Genes: cdf:CD630_21380 or cdc:CD196_1736

6. ITP:uridine 5'-phosphotransferase, EC 2.7.1.48
   ITP + Uridine <=> H+ + IDP + UMP  (cytosol)
   Genes: ial:IALB_0134 or cdc:CD196_0498

7. ITP:cytidine 5'-phosphotransferase, EC 2.7.1.48
   ITP + Cytidine <=> CMP + H+ + IDP  (cytosol)
   Genes: ial:IALB_0134 or cdc:CD196_0498

8. dUTP:uridine 5'-phosphotransferase, EC 2.7.1.48
   Uridine + dUTP <=> dUDP + H+ + UMP  (cytosol)
   Genes: ial:IALB_0134 or cdc:CD196_0498

9. dGTP:uridine 5'-phosphotransferase, EC 2.7.1.48
   dGTP + Uridine <=> dGDP + H+ + UMP  (cytosol)
   Genes: ial:IALB_0134 or cdc:CD196_0498

10. GTP:uridine 5'-phosphotransferase, EC 2.7.1.48
   GTP + Uridine <=> GDP + H+ + UMP  (cytosol)
   Genes: ial:IALB_0134 or cdc:CD196_0498

11. dCTP:uridine 5'-phosphotransferase, EC 2.7.1.48
   Uridine + dCTP <=> H+ + UMP + dCDP  (cytosol)
   Genes: ial:IALB_0134 or cdc:CD196_0498

12. dTTP:uridine 5'-phosphotransferase, EC 2.7.1.48
   Uridine + TTP <=> H+ + UMP + dTDP  (cytosol)
   Genes: ial:IALB_0134 or cdc:CD196_0498

13. ATP:uridine 5'-phosphotransferase, EC 2.7.1.48
   ATP + Uridine <=> ADP + H+ + UMP  (cytosol)
   Genes: ial:IALB_0134 or cdc:CD196_0498

14. dATP:uridine 5'-phosphotransferase, EC 2.7.1.48
   dATP + Uridine <=> H+ + UMP + dADP  (cytosol)
   Genes: ial:IALB_0134 or cdc:CD196_0498

15. Rxnqt-4150, EC 3.1.3.5
   H2O + UMP => Phosphate + Uridine  (cytosol)
   Genes: avi:Avi_3711 or cck:Ccar_23420 or pdh:B9T62_01610 or cdf:CD630_25370 or orm:HTY61_18995 or caqu:CAQU_08040

16. Cytidine Deaminase, EC 3.5.4.5
   H2O + H+ + Cytidine <=> NH3 + Uridine  (cytosol)
   Genes: cdf:CD630_24380

17. Uridine:Phosphate Alpha-D-Ribosyltransferase, EC 2.4.2.2, 2.4.2.3
   Phosphate + Uridine <=> Uracil + Ribose 1-phosphate  (cytosol)
   Genes: cdf:CD630_16600 or pdc:CDIF630_01374

18. UMP diphosphorylase, EC 2.4.2.9
   Uracil + PRPP => PPi + H+ + UMP  (cytosol)
   Genes: cdf:CD630_25950 or cdf:CD630_34790

19. deoxyuridine:orthophosphate 2-deoxy-D-ribosyltransferase, EC 2.4.2.1, 2.4.2.23, 2.4.2.3
   Phosphate + Deoxyuridine <=> Uracil + deoxyribose-1-phosphate  (cytosol)
   Genes: cdc:CD196_1084 or ols:Olsu_1422 or pdc:CDIF630_01374

20. Thymidine:Phosphate Deoxy-Alpha-D-Ribosyltransferase, EC 2.4.2.2, 2.4.2.4
   Phosphate + Thymidine <=> deoxyribose-1-phosphate + Thymine  (cytosol)
   Genes: cdf:CD630_16600 or pdc:CDIF630_01374

21. 5-Methylcytosine aminohydrolase, EC 3.5.4.1
   5-Methylcytosine + H2O + H+ <=> Thymine + NH3  (cytosol)
   Genes: loki:Lokiarch_40350 or mhu:Mhun_2973

22. Cytidine:orthophosphate alpha-D-ribosyltransferase, EC 2.4.2.2
   Ribose 1-phosphate + Cytosine => Phosphate + Cytidine  (cytosol)
   Genes: cdf:CD630_16600 or pdc:CDIF630_01374

23. dCTP:cytidine 5'-phosphotransferase, EC 2.7.1.48
   dCTP + Cytidine <=> CMP + dCDP + H+  (cytosol)
   Genes: ial:IALB_0134 or cdc:CD196_0498

24. Cytidylate Kinase, EC 2.7.4.14, 2.7.4.25
   ATP + H+ + dCMP <=> ADP + dCDP  (cytosol)
   Genes: cdc:CD196_1736

25. dTTP:cytidine 5'-phosphotransferase, EC 2.7.1.48
   TTP + Cytidine <=> dTDP + CMP + H+  (cytosol)
   Genes: ial:IALB_0134 or cdc:CD196_0498

26. Thymidylate Kinase, EC 2.7.4.12, 2.7.4.13, 2.7.4.9
   ATP + H+ + dTMP <=> ADP + dTDP  (cytosol)
   Genes: cdf:CD630_35500

27. dUTP:cytidine 5'-phosphotransferase, EC 2.7.1.48
   dUTP + Cytidine <=> CMP + H+ + dUDP  (cytosol)
   Genes: ial:IALB_0134 or cdc:CD196_0498

28. dGTP:cytidine 5'-phosphotransferase, EC 2.7.1.48
   dGTP + Cytidine <=> CMP + H+ + dGDP  (cytosol)
   Genes: ial:IALB_0134 or cdc:CD196_0498

29. ATP:cytidine 5'-phosphotransferase, EC 2.7.1.-, 2.7.1.213, 2.7.1.48
   ATP + Cytidine <=> ADP + CMP + H+  (cytosol)
   Genes: ial:IALB_0134 or cdc:CD196_0498

30. GTP:cytidine 5'-phosphotransferase, EC 2.7.1.-, 2.7.1.48
   GTP + Cytidine <=> GDP + CMP + H+  (cytosol)
   Genes: ial:IALB_0134 or cdc:CD196_0498

31. dATP:cytidine 5'-phosphotransferase, EC 2.7.1.48
   dATP + Cytidine <=> dADP + CMP + H+  (cytosol)
   Genes: ial:IALB_0134 or cdc:CD196_0498

32. CTP synthase, EC 6.3.4.2
   H2O + ATP + L-Glutamine + UTP => ADP + Phosphate + L-Glutamate + CTP + 2 H+  (cytosol)
   Genes: hhm:BN341_18130

33. Utp:Ammonia Ligase (Adp-Forming), EC 6.3.4.2
   ATP + NH3 + UTP => ADP + Phosphate + CTP + 2 H+  (cytosol)
   Genes: hhm:BN341_18130

34. Dutp Pyrophosphatase, EC 3.6.1.19, 3.6.1.23
   dUTP + H2O => dUMP + PPi + 2 H+  (cytosol)
   Genes: fat:DVK85_12320 or ntr:B0W44_04475 or cdf:CD630_24030 or cst:CLOST_0588

35. 5'-Nucleotidase (Dump), EC 3.1.3.5
   H2O + dUMP => Phosphate + Deoxyuridine  (cytosol)
   Genes: avi:Avi_3711 or cck:Ccar_23420 or pdh:B9T62_01610 or cdf:CD630_25370 or orm:HTY61_18995 or caqu:CAQU_08040

36. Deoxycytidine aminohydrolase, EC 3.5.4.14, 3.5.4.5
   Deoxycytidine + H2O + H+ <=> Deoxyuridine + NH3  (cytosol)
   Genes: cdf:CD630_24380

37. ATP:deoxyuridine 5'-phosphotransferase, EC 2.7.1.21
   ATP + Deoxyuridine <=> ADP + H+ + dUMP  (cytosol)
   Genes: fno:Fnod_0798

38. Dcmp Aminohydrolase, EC 3.5.4.12
   H2O + H+ + dCMP <=> NH3 + dUMP  (cytosol)
   Genes: cdf:CD630_18990 or cdf:CD630_34770

39. 5,10-Methylenetetrahydrofolate,Nadph:Dump C-Methyltransferase, EC 2.1.1.148
   5-10-Methylenetetrahydrofolate + dUMP + FADH2 <=> FAD + Tetrahydrofolate + dTMP  (cytosol)
   Genes: cdf:CD630_00540

40. 5'-nucleotidase (dTMP), EC 3.1.3.35, 3.1.3.5
   dTMP + H2O => Thymidine + Phosphate  (cytosol)
   Genes: avi:Avi_3711 or cck:Ccar_23420 or pdh:B9T62_01610 or cdf:CD630_25370 or orm:HTY61_18995 or caqu:CAQU_08040

41. ATP:thymidine 5'-phosphotransferase, EC 2.7.1.21
   Thymidine + ATP <=> dTMP + ADP + H+  (cytosol)
   Genes: fno:Fnod_0798

42. CARBPSYN-RXN, EC 6.3.5.5
   H2O + 2 ATP + L-Glutamine + H2CO3 => Carbamoylphosphate + 2 ADP + Phosphate + L-Glutamate + 2 H+  (cytosol)
   Genes: haxi:HAALTHF_04080n or cdf:CD630_35880 or cdf:CD630_35910 or ctc:CTC_01706 or cdf:CD630_35890 or cdc:CD196_3382

43. 2',3'-Cyclic UMP 3'-nucleotidohydrolase, EC 3.1.4.16
   2',3'-Cyclic UMP + H2O <=> 3'-UMP + H+  (cytosol)
   Genes: psor:RSJ16_04585 or cck:Ccar_23420 or psor:RSJ16_05695 or psor:RSJ16_04590

44. 3'-nucleotidase (3'-UMP), EC 3.1.3.6
   H2O + 3'-UMP => Uridine + Phosphate  (cytosol)
   Genes: psor:RSJ16_04585 or cck:Ccar_23420 or psor:RSJ16_05695 or psor:RSJ16_04590

45. 2',3'-Cyclic CMP 3'-nucleotidohydrolase, EC 3.1.4.16
   2',3'-Cyclic CMP + H2O <=> 3'-CMP + H+  (cytosol)
   Genes: psor:RSJ16_04585 or cck:Ccar_23420 or psor:RSJ16_05695 or psor:RSJ16_04590

46. 3'-nucleotidase (3'-cMP), EC 3.1.3.6
   H2O + 3'-CMP => Cytidine + Phosphate  (cytosol)
   Genes: psor:RSJ16_04585 or cck:Ccar_23420 or psor:RSJ16_05695 or psor:RSJ16_04590

47. (Z)-3-ureidoacrylate-peracid amidohydrolase, EC 3.5.1.-, 3.5.1.110
   (2Z)-3-(carbamoylamino)prop-2-eneperoxoic acid + H2O <=> (2Z)-3-aminoprop-2-eneperoxoic acid + H+ + Carbamate  (cytosol)
   Genes: nfn:NFRAN_0219

48. Ureidoacrylate Amidohydrolase, EC 3.5.1.110
   (2Z)-3-(carbamoylamino)prop-2-enoate + H2O => (2Z)-3-aminoprop-2-enoate + H+ + Carbamate  (cytosol)
   Genes: nfn:NFRAN_0219

49. Cytosine aminohydrolase, EC 3.5.4.1
   Cytosine + H2O + H+ => NH3 + Uracil  (cytosol)
   Genes: loki:Lokiarch_40350 or mhu:Mhun_2973

50. Dihydroorotase, EC 3.5.2.3
   N-Carbamoyl-L-aspartate + H+ <=> H2O + S-Dihydroorotate  (cytosol)
   Genes: cdc:CD196_1398 or str:Sterm_0675 or cdf:CD630_36430

51. (S)-Dihydroorotate:Nad+ Oxidoreductase, EC 1.3.1.14, 1.3.3.2
   S-Dihydroorotate + NAD <=> Orotate + NADH + H+  (cytosol)
   Genes: tsu:Tresu_2513 or abi:Aboo_0832 or roc:HF520_15120 or cdf:CD630_01860

52. OPRT, EC 2.4.2.10
   Orotidylic acid + PPi + H+ <=> PRPP + Orotate  (cytosol)
   Genes: cdf:CD630_01870

53. Dihydroorotate Dehydrogenase (Ambiguous), EC 1.3.3.1, 1.3.98.1
   O2 + S-Dihydroorotate => H2O2 + Orotate  (cytosol)
   Genes: cdc:CD196_1941

54. 5'-Nucleotidase (Dcmp), EC 3.1.3.-, 3.1.3.5
   dCMP + H2O => Phosphate + Deoxycytidine  (cytosol)
   Genes: avi:Avi_3711 or cck:Ccar_23420 or pdh:B9T62_01610 or cdf:CD630_25370 or orm:HTY61_18995 or caqu:CAQU_08040

55. Cytidine-5'-Monophosphate Phosphohydrolase, EC 3.1.3.5, 3.1.3.91
   H2O + CMP => Phosphate + Cytidine  (cytosol)
   Genes: avi:Avi_3711 or cck:Ccar_23420 or pdh:B9T62_01610 or cdf:CD630_25370 or orm:HTY61_18995 or caqu:CAQU_08040

56. 3-Hydroxypropionate:Nadp+ Oxidoreductase, EC 1.1.1.-, 1.1.1.298
   Hydracrylic acid + NADP <=> 3-Oxopropanoate + NADPH + H+  (cytosol)
   Genes: ccun:CCUN_0826

57. Cytidylate Kinase, EC 2.7.4.14, 2.7.4.25
   ATP + CMP + H+ <=> ADP + CDP  (cytosol)
   Genes: cdc:CD196_1736

58. ODCase, EC 4.1.1.23
   H+ + Orotidylic acid => CO2 + UMP  (cytosol)
   Genes: cdf:CD630_35920

59. Dihydropyrimidinase, EC 3.5.2.2
   Hydrouracil + H2O <=> H+ + 3-Ureidopropanoate  (cytosol)
   Genes: cdf:CD630_31780 or cdf:CD630_20830

60. Beta-ureidopropionase, EC 3.5.1.6
   3-Ureidopropanoate + H2O + 2 H+ => CO2 + NH3 + beta-Alanine  (cytosol)
   Genes: rge:RGE_10000

61. 5,6-Dihydrothymine amidohydrolase, EC 3.5.2.2
   Dihydrothymine + H2O <=> 3-Ureidoisobutyrate + H+  (cytosol)
   Genes: cdf:CD630_31780 or cdf:CD630_20830

62. 3-Ureidoisobutyrate amidohydrolase, EC 3.5.1.6
   3-Ureidoisobutyrate + H2O + 2 H+ => L-3-Amino-isobutyrate + CO2 + NH3  (cytosol)
   Genes: rge:RGE_10000